Toluene degradation in Escherichia coli O1:K1 / APEC
Subsystem of Path2Models BMID000000140264, a genome-scale metabolic model of Escherichia coli O1:K1 / APEC. It holds 3 reactions and 3 genes.
The model assigns no subsystems; reactions are grouped by the KEGG pathway of their KEGG reaction, so a group may be only a fragment of its pathway. Arrows are two-way because the pipeline did not curate directions.

reaction | equation | compartment | EC | gene rule | PMID
dienelactone hydrolase | H2O + 3-Chloro-2-methyldienelactone ⇌ H(+) + 3-chloro-2-methyl-maleylacetate | intracellular | 3.1.1.45 | APECO1_2631 or APECO1_3423 | -
dienelactone hydrolase | H2O + 2-chloro-5-methyl-dienelactone ⇌ H(+) + 2-chloro-5-methyl-maleylacetate | intracellular | 3.1.1.-, 3.1.1.45 | APECO1_2631 or APECO1_3423 | -
Toluene,NADPH:oxogen oxidoreductase (3-hydroxylating) | H2O + 3-phenylphenol + NADP(+) ⇌ H(+) + dioxygen + NADPH + toluene | intracellular | 1.14.13.- | APECO1_1344 | -